Path2Models BMID000000140645: Phenylalanine, tyrosine and tryptophan biosynthesis
Organism: Bacillus pumilus (strain SAFR-032)
29 reactions and 40 genes.
The model assigns no subsystems; reactions are grouped by the KEGG pathway of their KEGG reaction, so a group may be only a fragment of its pathway. Arrows are two-way because the pipeline did not curate directions.

- H2O + D-glyceraldehyde 3-phosphate + L-tryptophan zwitterion <=> L-serine + (1S,2R)-1-C-(indol-3-yl)glycerol 3-phosphate(2-) in the intracellular. L-serine hydro-lyase [adding 1-C-(indol-3-yl)glycerol 3-phosphate; L-tryptophan and glyceraldehyde-3-phosphate-forming] (EC 4.2.1.20), encoded by trpA [BPUM_1994] or trpB [BPUM_1995] or MetaCyc_GH6N_2051_MONOMER or MetaCyc_GH6N_2052_MONOMER.
- indole + D-glyceraldehyde 3-phosphate <=> (1S,2R)-1-C-(indol-3-yl)glycerol 3-phosphate(2-) in the intracellular. (1S,2R)-1-C-(indol-3-yl)glycerol 3-phosphate D-glyceraldehyde-3-phosphate-lyase (EC 4.1.2.8, 4.2.1.20), encoded by trpA [BPUM_1994] or MetaCyc_GH6N_2051_MONOMER or MetaCyc_GH6N_2052_MONOMER.
- H(+) + 1-(2-carboxylatophenylamino)-1-deoxy-D-ribulose 5-phosphate(3-) <=> CO(2) + H2O + (1S,2R)-1-C-(indol-3-yl)glycerol 3-phosphate(2-) in the intracellular. 1-(2-Carboxyphenylamino)-1-deoxy-D-ribulose-5-phosphate carboxy-lyase(cyclizing) (EC 4.1.1.48), encoded by trpC [BPUM_1997] or MetaCyc_GH6N_2054_MONOMER.
- H(+) + prephenate <=> CO(2) + H2O + keto-phenylpyruvate in the intracellular. prephenate hydro-lyase (decarboxylating; phenylpyruvate-forming) (EC 1.3.1.12, 4.2.1.51, 4.2.1.91), encoded by pheA [BPUM_2430] or MetaCyc_GH6N_2487_MONOMER.
- H(+) + L-arogenate(1-) <=> CO(2) + H2O + L-phenylalanine in the intracellular. L-arogenate hydro-lyase (decarboxylating; L-phenylalanine-forming) (EC 4.2.1.51, 4.2.1.91), encoded by pheA [BPUM_2430].
- prephenate + NAD(+) <=> NADH(2-) + CO(2) + 3-(4-hydroxyphenyl)pyruvate in the intracellular. Prephenate:NAD+ oxidoreductase(decarboxylating) (EC 1.3.1.12, 1.3.1.43, 1.3.1.52), encoded by BPUM_RS09995 [BPUM_1992] or MetaCyc_GH6N_2049_MONOMER.
- 2-oxoglutarate + L-tyrosine zwitterion <=> 3-(4-hydroxyphenyl)pyruvate + L-glutamate in the intracellular. L-tyrosine:2-oxoglutarate aminotransferase (EC 2.6.1.1, 2.6.1.5, 2.6.1.57, 2.6.1.9), encoded by hisC [BPUM_1993] or MetaCyc_GH6N_2050_MONOMER.
- CO(2) + 3-(4-hydroxyphenyl)pyruvate + NADPH <=> NADP(+) + prephenate in the intracellular. Prephenate:NADP+ oxidoreductase(decarboxylating) (EC 1.3.1.13, 1.3.1.43), encoded by BPUM_RS09995 [BPUM_1992].
- H(+) + NADPH + 3-Dehydroshikimate <=> NADP(+) + shikimate in the intracellular. Shikimate:NADP+ 3-oxidoreductase (EC 1.1.1.25, 1.1.1.282), encoded by aroE [BPUM_2300] or BPUM_RS18105 [BPUM_3656] or MetaCyc_GH6N_3737_MONOMER or MetaCyc_GH6N_2358_MONOMER.
- H(+) + 3-phosphoshikimate + ADP <=> ATP + shikimate in the intracellular. ATP:shikimate 3-phosphotransferase (EC 2.7.1.71), encoded by BPUM_RS01650 [BPUM_0290] or MetaCyc_GH6N_307_MONOMER.
- 3-Dehydroshikimate + pyrroloquinoline quinol(3-) <=> pyrroloquinoline quinone + shikimate in the intracellular. Shikimate:pyrroloquinoline-quinone 3-oxidoreductase (EC 1.1.5.8, 1.1.99.25), encoded by aroE [BPUM_2300] or BPUM_RS18105 [BPUM_3656].
- H(+) + NADH(2-) + 3-Dehydroshikimate <=> shikimate + NAD(+) in the intracellular. shikimate:NAD+ 3-oxidoreductase (EC 1.1.1.-, 1.1.1.25, 1.1.1.282), encoded by aroE [BPUM_2300] or BPUM_RS18105 [BPUM_3656].
- H2O + NAD(+) + L-phenylalanine <=> H(+) + NADH(2-) + NH4(+) + keto-phenylpyruvate in the intracellular. L-phenylalanine:NAD+ oxidoreductase (deaminating) (EC 1.4.1.20, 1.4.1.9), encoded by hisC [BPUM_1993].
- H(+) + anthranilate + H2O + pyruvate <=> NH4(+) + chorismate(2-) in the intracellular. chorismate pyruvate-lyase (amino-accepting; anthranilate-forming) (EC 4.1.3.27), encoded by trpE [BPUM_1999].
- chorismate(2-) + phosphate <=> 5-O-(1-carboxylatovinyl)-3-phosphonatoshikimate in the intracellular. 5-O-(1-Carboxyvinyl)-3-phosphoshikimate phosphate-lyase (chorismate-forming) (EC 4.2.3.5), encoded by aroC [BPUM_2002] or MetaCyc_GH6N_2059_MONOMER.
- 3-phosphoshikimate + phosphoenolpyruvate <=> 5-O-(1-carboxylatovinyl)-3-phosphonatoshikimate + phosphate in the intracellular. Phosphoenolpyruvate:3-phosphoshikimate 5-O-(1-carboxyvinyl)-transferase (EC 2.5.1.19), encoded by aroA [BPUM_1991] or MetaCyc_GH6N_2048_MONOMER.
- H(+) + anthranilate + pyruvate + L-glutamate <=> chorismate(2-) + L-glutamine zwitterion in the intracellular. Chorismate pyruvate-lyase (amino-accepting) (EC 4.1.3.27), encoded by trpE [BPUM_1999] or MetaCyc_GH6N_63_MONOMER or MetaCyc_GH6N_64_MONOMER or MetaCyc_GH6N_2056_MONOMER.
- chorismate(2-) <=> prephenate in the intracellular. Chorismate pyruvatemutase (EC 5.4.99.5), encoded by aroH [BPUM_2000] or BPUM_RS12100 [BPUM_2431] or BPUM_RS13040 [BPUM_2621] or MetaCyc_GH6N_2057_MONOMER or MetaCyc_GH6N_2679_MONOMER.
- H2O + dioxygen + L-phenylalanine <=> NH4(+) + keto-phenylpyruvate + hydrogen peroxide in the intracellular. L-Phenylalanine:oxygen oxidoreductase (deaminating) (EC 1.4.3.2), encoded by hisC [BPUM_1993].
- H(+) + H2O + dioxygen + L-tyrosine zwitterion <=> H(+) + NH4(+) + 3-(4-hydroxyphenyl)pyruvate + hydrogen peroxide in the intracellular. L-Tyrosine:oxygen oxidoreductase (deaminating) (EC 1.4.3.2), encoded by hisC [BPUM_1993].
- pyruvate + L-tyrosine zwitterion <=> 3-(4-hydroxyphenyl)pyruvate + L-alanine zwitterion in the intracellular. L-tyrosine:pyruvate aminotransferase (EC 2.6.1.58), encoded by hisC [BPUM_1993].
- pyruvate + L-phenylalanine <=> keto-phenylpyruvate + L-alanine zwitterion in the intracellular. L-phenylalanine:pyruvate aminotransferase (EC 2.6.1.58), encoded by hisC [BPUM_1993].
- 2-oxoglutarate + L-phenylalanine <=> keto-phenylpyruvate + L-glutamate in the intracellular. L-Phenylalanine:2-oxoglutarate aminotransferase (EC 2.6.1.1, 2.6.1.24, 2.6.1.42, 2.6.1.5, 2.6.1.57, 2.6.1.58, 2.6.1.60, 2.6.1.7, 2.6.1.9), encoded by hisC [BPUM_1993] or MetaCyc_GH6N_3506_MONOMER.
- H2O + L-tryptophan zwitterion <=> indole + L-serine in the intracellular. L-serine hydro-lyase (adding indole; L-tryptophan-forming) (EC 4.2.1.122, 4.2.1.20), encoded by trpB [BPUM_1995] or trpA [BPUM_1994] or MetaCyc_GH6N_2051_MONOMER or MetaCyc_GH6N_2052_MONOMER.
- H2O + D-erythrose 4-phosphate(2-) + phosphoenolpyruvate <=> 7-phospho-2-dehydro-3-deoxy-D-arabino-heptonate + phosphate in the intracellular. Phosphoenolpyruvate:D-erythrose-4-phosphate C-(1-carboxyvinyl)transferase (phosphate hydrolysing, 2-carboxy-2-oxoethyl-forming) (EC 2.5.1.54, 4.1.2.15), encoded by BPUM_RS13040 [BPUM_2621] or MetaCyc_GH6N_2679_MONOMER.
- (-)-3-dehydroquinate + phosphate <=> 7-phospho-2-dehydro-3-deoxy-D-arabino-heptonate in the intracellular. 2-Dehydro-3-deoxy-D-arabino-heptonate 7-phosphate phosphate-lyase (cyclyzing) (EC 4.2.3.4, 4.6.1.3), encoded by aroB [BPUM_2001] or MetaCyc_GH6N_2058_MONOMER.
- anthranilate + 5-phosphoribosyl diphosphate <=> diphosphate(3-) + N-(5-phosphonato-beta-D-ribosyl)anthranilate in the intracellular. N-(5-Phospho-D-ribosyl)anthranilate:pyrophosphate phosphoribosyl-transferase (EC 2.4.2.18), encoded by trpD [BPUM_1998] or MetaCyc_GH6N_2055_MONOMER.
- N-(5-phosphonato-beta-D-ribosyl)anthranilate <=> 1-(2-carboxylatophenylamino)-1-deoxy-D-ribulose 5-phosphate(3-) in the intracellular. N-(5-Phospho-beta-D-ribosyl)anthranilate ketol-isomerase (EC 5.3.1.24), encoded by BPUM_RS10015 [BPUM_1996] or MetaCyc_GH6N_2053_MONOMER.
- H2O + 3-Dehydroshikimate <=> (-)-3-dehydroquinate in the intracellular. 3-Dehydroquinate hydro-lyase (EC 4.2.1.10), encoded by aroQ [BPUM_2179] or MetaCyc_GH6N_2236_MONOMER.

Genes: trpA, trpB, MetaCyc_GH6N_2051_MONOMER, MetaCyc_GH6N_2052_MONOMER, hisC, MetaCyc_GH6N_2050_MONOMER, MetaCyc_GH6N_3506_MONOMER, BPUM_RS13040, MetaCyc_GH6N_2679_MONOMER, aroC, MetaCyc_GH6N_2059_MONOMER, trpC, MetaCyc_GH6N_2054_MONOMER, BPUM_RS10015, MetaCyc_GH6N_2053_MONOMER, trpD, MetaCyc_GH6N_2055_MONOMER, trpE, MetaCyc_GH6N_63_MONOMER, MetaCyc_GH6N_64_MONOMER, MetaCyc_GH6N_2056_MONOMER, aroH, BPUM_RS12100, MetaCyc_GH6N_2057_MONOMER, pheA, MetaCyc_GH6N_2487_MONOMER, BPUM_RS09995, MetaCyc_GH6N_2049_MONOMER, aroA, MetaCyc_GH6N_2048_MONOMER, BPUM_RS01650, MetaCyc_GH6N_307_MONOMER, aroE, BPUM_RS18105, MetaCyc_GH6N_3737_MONOMER, MetaCyc_GH6N_2358_MONOMER, aroQ, MetaCyc_GH6N_2236_MONOMER, aroB, MetaCyc_GH6N_2058_MONOMER